1262815.0 (lanl/friendlyNets): Amino sugar and nucleotide sugar metabolism
Organism: Clostridium sp. CAG:508
8 reactions and 9 genes.
The model file names no subsystems; reactions are grouped by the subsystem or pathway that their identifiers have in BiGG, VMH, KEGG or MetaCyc, so a group may be only a fragment of its pathway.

1. UDP-N-acetylmuramate:NADP+ oxidoreductase (rxn02285_c0), EC 1.1.1.158, 1.3.1.98
   NADP + UDP-MurNAc <=> UDP-N-acetylglucosamine enolpyruvate + NADPH + H+  (cytosol)
   Genes: CDC31473.1

2. Acetyl-CoA:D-glucosamine-1-phosphate N-acetyltransferase (rxn03638_c0), EC 2.3.1.157
   D-Glucosamine1-phosphate + Acetyl-CoA => N-Acetyl-D-glucosamine1-phosphate + CoA + H+  (cytosol)
   Genes: CDC31645.1 and CDC31645.1

3. UTP:N-acetyl-alpha-D-glucosamine-1-phosphate uridylyltransferase (rxn00293_c0), EC 2.7.7.23
   UTP + N-Acetyl-D-glucosamine1-phosphate => PPi + UDP-N-acetylglucosamine  (cytosol)
   Genes: (CDC31645.1 and CDC31645.1) or CDC31821.1 or CDC31646.1

4. Phosphoenolpyruvate:UDP-N-acetyl-D-glucosamine 1-carboxyvinyl-transferase (rxn00461_c0), EC 2.5.1.7
   UDP-N-acetylglucosamine + Phosphoenolpyruvate => Phosphate + UDP-N-acetylglucosamine enolpyruvate  (cytosol)
   Genes: CDC30893.1 or CDC32052.1

5. UDP-N-acetyl-D-glucosamine:NAD+ 6-oxidoreductase (rxn00298_c0), EC 1.1.1.136
   H2O + 2 NAD + UDP-N-acetylglucosamine <=> UDP-N-acetyl-D-glucosaminouronate + 2 NADH + 3 H+  (cytosol)
   Genes: CDC31961.1

6. UDP-N-acetyl-D-glucosamine 4-epimerase (rxn00295_c0), EC 5.1.3.2, 5.1.3.7
   UDP-N-acetylglucosamine => UDP-N-acetyl-D-galactosamine  (cytosol)

7. UDP-N-acetyl-D-glucosamine 2-epimerase (rxn00297_c0), EC 5.1.3.14
   UDP-N-acetylglucosamine => UDP-N-acetyl-D-mannosamine  (cytosol)

8. D-Glucosamine 1-phosphate 1,6-phosphomutase (rxn01485_c0), EC 5.4.2.10
   D-Glucosamine1-phosphate <=> D-Glucosamine phosphate  (cytosol)
   Genes: CDC32023.1 or CDC31774.1

Genes: CDC31473.1, CDC30893.1, CDC32052.1, CDC31961.1, CDC31645.1, CDC32023.1, CDC31774.1, CDC31821.1, CDC31646.1